Result_Y_pestis_iPC815 (ankueken/SCC): Glycine and Serine Metabolism
Organism: an organism or community that the file does not name
10 reactions and 9 genes.

1. sarcosine oxidase (SARCOX), EC 1.5.3.1
   Sarcosine + O2 + H2O -> Glycine + Formaldehyde + Hydrogen peroxide  (cytosol)
   Genes: YPO2448

2. glycine C-acetyltransferase (GLYAT), EC 2.3.1.29, 2.3.1.37
   Glycine + Acetyl-CoA <-> CoA + L-2-Amino-3-oxobutanoate  (cytosol)
   Genes: YPO0059

3. glycine hydroxymethyltransferase; reversible (GHMT2r), EC 2.1.2.1
   5;6;7;8-Tetrahydrofolate + L-Serine <-> Glycine + 5;10-Methylenetetrahydrofolate + H2O  (cytosol)
   Genes: YPO2907

4. phosphoglycerate dehydrogenase (PGCD), EC 1.1.1.95
   3-Phospho-D-glycerate + NAD+ -> 3-Phosphohydroxypyruvate + NADH + H+  (cytosol)
   Genes: YPO0914

5. phosphoserine transaminase (PSERT), EC 2.6.1.52
   3-Phosphohydroxypyruvate + L-Glutamate -> 2-Oxoglutarate + O-Phospho-L-serine  (cytosol)
   Genes: YPO1389

6. phosphoserine phosphatase (L-serine) (PSP_L), EC 3.1.3.3
   O-Phospho-L-serine + H2O -> Phosphate + L-Serine  (cytosol)
   Genes: YPO0442

7. L-serine deaminase (SERD_L), EC 4.3.1.15, 4.3.1.17, 4.3.1.19
   L-Serine -> Ammonium + pyruvate  (cytosol)
   Genes: YPO1771

8. N-methyltryptophan oxidase (MTRPOX), EC 1.5.3.2
   N-Methyltryptophan + O2 + H2O -> L-Tryptophan + Formaldehyde + Hydrogen peroxide  (cytosol)
   Genes: YPO2448

9. L-threonine dehydrogenase (THRD), EC 1.1.1.103
   L-Threonine + NAD+ -> L-2-Amino-3-oxobutanoate + NADH + H+  (cytosol)
   Genes: YPO0060

10. glycerate kinase (GLYCK2), EC 2.7.1.165, 2.7.1.31
   ATP + (R)-Glycerate -> D-Glycerate 2-phosphate + ADP + H+  (cytosol)
   Genes: YPO3980

Genes: YPO2448, YPO0914, YPO0442, YPO0059, YPO1771, YPO0060, YPO3980, YPO2907, YPO1389